AGORA2 Pseudomonas aeruginosa AH16: Heme synthesis
Organism: Pseudomonas aeruginosa AH16
9 reactions and 11 genes.
Reactions are grouped by the subsystem they have in other AGORA2 strains.

reaction | equation | compartment | EC | gene rule | PMID
Ferrochelatase, Cytosol | Fe2+ + Protoporphyrin => 2 H+ + Protoheme | cytoplasm | - | B223_RS0121360 | -
Heme O synthase | Farnesyl diphosphate + H2O + Protoheme => Heme O + Diphosphate | cytoplasm | 2.5.1.- | B223_RS0109480 or B223_RS0120995 | -
glutamate-1-semialdehyde aminotransferase | L-Glutamate 1-semialdehyde <=> 5-Amino-4-oxopentanoate | cytoplasm | 5.4.3.8 | B223_RS0111395 | -
Porphobilinogen Synthase | 2 5-Amino-4-oxopentanoate => 2 H2O + H+ + Porphobilinogen | cytoplasm | 4.2.1.24 | B223_RS0101730 | -
Hydroxymethylbilane Synthase | H2O + 4 Porphobilinogen => Hydroxymethylbilane + 4 Ammonium | cytoplasm | 2.5.1.61, 4.3.1.8 | B223_RS0101820 | -
Uroporphyrinogen-Iii Synthase | Hydroxymethylbilane => H2O + Uroporphyrinogen III | cytoplasm | 4.2.1.75 | B223_RS0101815 or WP_003103059.1 or B223_RS0105965 | -
Uroporphyrinogen Decarboxylase (Uroporphyrinogen Iii) | 4 H+ + Uroporphyrinogen III => 4 CO2 + Coproporphyrinogen III | cytoplasm | 4.1.1.37 | B223_RS0100605 | -
Coproporphyrinogen Oxidase (O2 Required) | Coproporphyrinogen III + 2 H+ + O2 => 2 CO2 + 2 H2O + Protoporphyrinogen IX | cytoplasm | 1.3.3.3 | B223_RS0108785 | -
uroporphyrinogen decarboxylase (uroporphyrinogen I) | UroporphyrinogenI + 4 H+ => 4 CO2 + Coproporphyrinogen I | cytoplasm | 4.1.1.37 | B223_RS0100605 | -

Genes: B223_RS0108785, B223_RS0121360, B223_RS0111395, B223_RS0109480, B223_RS0120995, B223_RS0101820, B223_RS0101730, B223_RS0101815, WP_003103059.1, B223_RS0105965, B223_RS0100605